AGORA2 Escherichia coli MP021552 11: Nucleotide sugar metabolism
Organism: Escherichia coli MP021552 11
6 reactions and 20 genes.

- D-Glucose 1-phosphate + GTP + H+ -> GDP-glucose + Diphosphate in the cytosol. GTP:alpha-D-glucose-1-phosphate guanylyltransferase, encoded by ECMP02155211_RS06950 or WP_000011616.1.
- CDP-3,6-dideoxy-D-glucose <-> CDP-3,6-dideoxy-D-mannose in the cytosol. CDP-3,6-dideoxy-D-glucose 2-epimerase, encoded by ECMP02155211_RS11730 or WP_000866670.1.
- ADP + D-Glucose 1-phosphate + H+ <-> ADP alpha-D-glucoside(2-) + phosphate in the cytosol. ADP:glucose-1-phosphate adenylyltransferase, encoded by WP_001090386.1.
- dTTP + D-Glucose 1-phosphate + H+ -> dTDP-glucose(2-) + Diphosphate in the cytosol. Glucose-1-Phosphate Thymidylyltransferase (EC 2.7.7.24), encoded by ECMP02155211_RS03915 or ECMP02155211_RS13880 or WP_001471777.1 or ECMP02155211_RS01720 or ECMP02155211_RS11745 or WP_001376204.1.
- dTDP-glucose(2-) -> dTDP-4-dehydro-6-deoxy-alpha-D-glucose(2-) + H2O in the cytosol. DTDPglucose 4, 6-Dehydratase (EC 4.2.1.46), encoded by WP_001374049.1 or ECMP02155211_RS13890 or WP_001226604.1 or ECMP02155211_RS01730 or ECMP02155211_RS13855 or WP_001376207.1 or ECMP02155211_RS11740.
- ATP + alpha-D-Ribose 5-phosphate <-> ADP + H+ + D-Ribose 1,5-bisphosphate in the cytosol. ATP:D-ribose-5-phosphate 1-phosphotransferase, encoded by WP_000068067.1 or ECMP02155211_RS08970.